ECO_iJO1366 (wbryant/incognito): Transport, Inner Membrane (part 2 of 2)
Organism: Escherichia coli str. K-12 substr. MG1655
332 reactions and 248 genes.

174. hydrogen transport diffusion (periplasm)
   H2 [periplasm] ⇌ H2 [cytoplasm]
   Genes: none (spontaneous)

175. 3-hydroxycinnamic acid transport via proton symport, reversible (periplasm)
   3-hydroxycinnamic acid [periplasm] + H+ [periplasm] ⇌ 3-hydroxycinnamic acid [cytoplasm] + H+ [cytoplasm]
   Genes: mhpT

176. hexanoate transport via proton symport, reversible (periplasm)
   H+ [periplasm] + Hexanoate (n-C6:0) [periplasm] ⇌ H+ [cytoplasm] + Hexanoate (n-C6:0) [cytoplasm]
   Genes: atoE

177. L-histidine transport via ABC system (periplasm), EC 3.6.3.21
   ATP [cytoplasm] + H2O [cytoplasm] + L-Histidine [periplasm] → ADP [cytoplasm] + H+ [cytoplasm] + L-Histidine [cytoplasm] + Phosphate [cytoplasm]
   Genes: hisJ and hisM and hisP and hisQ

178. L-histidine reversible transport via proton symport (periplasm)
   H+ [periplasm] + L-Histidine [periplasm] ⇌ H+ [cytoplasm] + L-Histidine [cytoplasm]
   Genes: aroP

179. L-homoserineserine efflux via proton symport
   L-Homoserine [cytoplasm] + H+ [periplasm] → H+ [cytoplasm] + L-Homoserine [periplasm]
   Genes: rhtA or rhtB

180. 3-(3-hydroxyphenyl)propionate transport via proton symport, reversible (periplasm)
   3-(3-hydroxy-phenyl)propionate [periplasm] + H+ [periplasm] ⇌ 3-(3-hydroxy-phenyl)propionate [cytoplasm] + H+ [cytoplasm]
   Genes: mhpT

181. Hypoxanthine transport (periplasm)
   Hypoxanthine [periplasm] ⇌ Hypoxanthine [cytoplasm]

182. L-idonate transport via proton symport, reversible (periplasm), EC 3.6.3
   H+ [periplasm] + L-Idonate [periplasm] ⇌ H+ [cytoplasm] + L-Idonate [cytoplasm]
   Genes: idnT

183. L-isoleucine transport via ABC system (periplasm)
   ATP [cytoplasm] + H2O [cytoplasm] + L-Isoleucine [periplasm] → ADP [cytoplasm] + H+ [cytoplasm] + L-Isoleucine [cytoplasm] + Phosphate [cytoplasm]
   Genes: livF and livG and livH and livJ and livM

184. L-isoleucine reversible transport via proton symport (periplasm)
   H+ [periplasm] + L-Isoleucine [periplasm] ⇌ H+ [cytoplasm] + L-Isoleucine [cytoplasm]
   Genes: brnQ

185. Na+/myo-inositol symporter (periplasm)
   myo-Inositol [periplasm] + Sodium [periplasm] → myo-Inositol [cytoplasm] + Sodium [cytoplasm]
   Genes: yidK

186. inosine transport in via proton symport (periplasm)
   H+ [periplasm] + Inosine [periplasm] → H+ [cytoplasm] + Inosine [cytoplasm]
   Genes: nupG

187. inosine transport in via proton symport, reversible (periplasm)
   H+ [periplasm] + Inosine [periplasm] ⇌ H+ [cytoplasm] + Inosine [cytoplasm]
   Genes: xapB

188. isethionate transport via ABC system (periplasm)
   ATP [cytoplasm] + H2O [cytoplasm] + Isethionic acid [periplasm] → ADP [cytoplasm] + H+ [cytoplasm] + Isethionic acid [cytoplasm] + Phosphate [cytoplasm]
   Genes: (tauA and tauB and tauC) or (ssuA and ssuB and ssuC)

189. KDO(2)-lipid IV A transport via ABC system (periplasm)
   ATP [cytoplasm] + H2O [cytoplasm] + KDO(2)-lipid IV(A) [cytoplasm] → ADP [cytoplasm] + H+ [cytoplasm] + Phosphate [cytoplasm] + KDO(2)-lipid IV(A) [periplasm]
   Genes: msbA

190. L-lactate reversible transport via proton symport (periplasm)
   H+ [periplasm] + L-Lactate [periplasm] ⇌ H+ [cytoplasm] + L-Lactate [cytoplasm]
   Genes: lldP or glcA

191. L-alanyl-D-glutamate transport in via proton symport (periplasm)
   L-alanine-D-glutamate [periplasm] + H+ [periplasm] → L-alanine-D-glutamate [cytoplasm] + H+ [cytoplasm]
   Genes: dtpA or dtpB or dtpC or dtpD

192. L-alanyl-L-glutamate transport in via proton symport (periplasm)
   L-alanine-L-glutamate [periplasm] + H+ [periplasm] → L-alanine-L-glutamate [cytoplasm] + H+ [cytoplasm]
   Genes: dtpA or dtpB or dtpC or dtpD

193. L-leucine transport via ABC system (periplasm)
   ATP [cytoplasm] + H2O [cytoplasm] + L-Leucine [periplasm] → ADP [cytoplasm] + H+ [cytoplasm] + L-Leucine [cytoplasm] + Phosphate [cytoplasm]
   Genes: (livF and livG and livH and livJ and livM) or (livF and livG and livH and livK and livM)

194. L-leucine reversible transport via proton symport (periplasm)
   H+ [periplasm] + L-Leucine [periplasm] ⇌ H+ [cytoplasm] + L-Leucine [cytoplasm]
   Genes: brnQ

195. Lipoate transport via proton symport (periplasm)
   H+ [periplasm] + Lipoate [periplasm] → H+ [cytoplasm] + Lipoate [cytoplasm]

196. L-Lyxose transport via proton symport (periplasm)
   H+ [periplasm] + L-Lyxose [periplasm] → H+ [cytoplasm] + L-Lyxose [cytoplasm]
   Genes: rhaT

197. D-Malate transport via proton symport (2 H) (periplasm)
   2 H+ [periplasm] + D-Malate [periplasm] → 2 H+ [cytoplasm] + D-Malate [cytoplasm]
   Genes: dctA

198. maltohexaose transport via ABC system (periplasm)
   ATP [cytoplasm] + H2O [cytoplasm] + Maltohexaose [periplasm] → ADP [cytoplasm] + H+ [cytoplasm] + Maltohexaose [cytoplasm] + Phosphate [cytoplasm]
   Genes: malE and malF and malG and malK

199. maltopentaose transport via ABC system (periplasm)
   ATP [cytoplasm] + H2O [cytoplasm] + Maltopentaose [periplasm] → ADP [cytoplasm] + H+ [cytoplasm] + Maltopentaose [cytoplasm] + Phosphate [cytoplasm]
   Genes: malE and malF and malG and malK

200. Maltotriose transport via ABC system (periplasm), EC 3.6.3
   ATP [cytoplasm] + H2O [cytoplasm] + Maltotriose [periplasm] → ADP [cytoplasm] + H+ [cytoplasm] + Maltotriose [cytoplasm] + Phosphate [cytoplasm]
   Genes: malE and malF and malG and malK

201. maltotetraose transport via ABC system (periplasm), EC 3.6.3
   ATP [cytoplasm] + H2O [cytoplasm] + Maltotetraose [periplasm] → ADP [cytoplasm] + H+ [cytoplasm] + Maltotetraose [cytoplasm] + Phosphate [cytoplasm]
   Genes: malE and malF and malG and malK

202. maltose transport via ABC system (periplasm), EC 3.6.3.19
   ATP [cytoplasm] + H2O [cytoplasm] + Maltose [periplasm] → ADP [cytoplasm] + H+ [cytoplasm] + Maltose [cytoplasm] + Phosphate [cytoplasm]
   Genes: malE and malF and malG and malK

203. maltose transport via PEP:Pyr PTS (periplasm)
   Phosphoenolpyruvate [cytoplasm] + Maltose [periplasm] → Maltose 6'-phosphate [cytoplasm] + Pyruvate [cytoplasm]
   Genes: crr and malX and ptsH and ptsI

204. Mannose-6-phosphate transport via phosphate antiport (periplasm)
   2 Phosphate [cytoplasm] + D-Mannose 6-phosphate [periplasm] → D-Mannose 6-phosphate [cytoplasm] + 2 Phosphate [periplasm]
   Genes: uhpT

205. 2-O-alpha-mannosyl-D-glycerate transport via PEP:Pyr PTS (periplasm)
   Phosphoenolpyruvate [cytoplasm] + 2(alpha-D-Mannosyl)-D-glycerate [periplasm] → 2(alpha-D-Mannosyl-6-phosphate)-D-glycerate [cytoplasm] + Pyruvate [cytoplasm]
   Genes: mngA and ptsH and ptsI

206. D-mannose transport via PEP:Pyr PTS (periplasm)
   Phosphoenolpyruvate [cytoplasm] + D-Mannose [periplasm] → D-Mannose 6-phosphate [cytoplasm] + Pyruvate [cytoplasm]
   Genes: manX and manY and manZ and ptsH and ptsI

207. Methanol reversible transport via diffusion (periplasm)
   Methanol [periplasm] ⇌ Methanol [cytoplasm]
   Genes: none (spontaneous)

208. D-methionine transport via ABC system (periplasm)
   ATP [cytoplasm] + H2O [cytoplasm] + D-Methionine [periplasm] → ADP [cytoplasm] + H+ [cytoplasm] + D-Methionine [cytoplasm] + Phosphate [cytoplasm]
   Genes: metI and metN and metQ

209. L-methionine S-oxide transport via ABC system (periplasm)
   ATP [cytoplasm] + H2O [cytoplasm] + L-Methionine Sulfoxide [periplasm] → ADP [cytoplasm] + H+ [cytoplasm] + L-Methionine Sulfoxide [cytoplasm] + Phosphate [cytoplasm]

210. L-methionine R-oxide transport via ABC system (periplasm)
   ATP [cytoplasm] + H2O [cytoplasm] + L-methionine-R-sulfoxide [periplasm] → ADP [cytoplasm] + H+ [cytoplasm] + L-methionine-R-sulfoxide [cytoplasm] + Phosphate [cytoplasm]

211. L-methionine transport via ABC system (periplasm)
   ATP [cytoplasm] + H2O [cytoplasm] + L-Methionine [periplasm] → ADP [cytoplasm] + H+ [cytoplasm] + L-Methionine [cytoplasm] + Phosphate [cytoplasm]
   Genes: metI and metN and metQ

212. S-methylmethionine permease (periplasm)
   H+ [periplasm] + S-Methyl-L-methionine [periplasm] → H+ [cytoplasm] + S-Methyl-L-methionine [cytoplasm]
   Genes: mmuP

213. mannitol transport via PEP:Pyr PTS (periplasm)
   Phosphoenolpyruvate [cytoplasm] + D-Mannitol [periplasm] → D-Mannitol 1-phosphate [cytoplasm] + Pyruvate [cytoplasm]
   Genes: mtlA and ptsH and ptsI

214. manganese (Mn+2) transport in via proton symport (periplasm)
   H+ [periplasm] + Mn2+ [periplasm] → H+ [cytoplasm] + Mn2+ [cytoplasm]
   Genes: mntH

215. methanesulfonate transport via ABC system (periplasm)
   ATP [cytoplasm] + H2O [cytoplasm] + methanesulfonate [periplasm] → ADP [cytoplasm] + H+ [cytoplasm] + methanesulfonate [cytoplasm] + Phosphate [cytoplasm]
   Genes: ssuA and ssuB and ssuC

216. Nicotinic acid uptake (periplasm)
   Nicotinate [periplasm] → Nicotinate [cytoplasm]

217. NMN permease (periplasm)
   NMN [periplasm] → NMN [cytoplasm]
   Genes: pnuC

218. NMN transport via NMN glycohydrolase (periplasm), EC 3.2.2.14
   H2O [cytoplasm] + NMN [periplasm] → H+ [cytoplasm] + Nicotinamide [cytoplasm] + alpha-D-Ribose 5-phosphate [cytoplasm]

219. Orotate transport via proton symport (2 H) (periplasm)
   2 H+ [periplasm] + Orotate [periplasm] → 2 H+ [cytoplasm] + Orotate [cytoplasm]
   Genes: dctA

220. phosphatidate transport via ABC system (n-C12:0, periplasm)
   ATP [cytoplasm] + H2O [cytoplasm] + 1,2-didodecanoyl-sn-glycerol 3-phosphate [cytoplasm] → ADP [cytoplasm] + H+ [cytoplasm] + Phosphate [cytoplasm] + 1,2-didodecanoyl-sn-glycerol 3-phosphate [periplasm]
   Genes: msbA

221. phosphatidate transport via ABC system (n-C14:0, periplasm)
   ATP [cytoplasm] + H2O [cytoplasm] + 1,2-ditetradecanoyl-sn-glycerol 3-phosphate [cytoplasm] → ADP [cytoplasm] + H+ [cytoplasm] + Phosphate [cytoplasm] + 1,2-ditetradecanoyl-sn-glycerol 3-phosphate [periplasm]
   Genes: msbA

222. phosphatidate transport via ABC system (n-C14:1, periplasm)
   ATP [cytoplasm] + H2O [cytoplasm] + 1,2-ditetradec-7-enoyl-sn-glycerol 3-phosphate [cytoplasm] → ADP [cytoplasm] + H+ [cytoplasm] + Phosphate [cytoplasm] + 1,2-ditetradec-7-enoyl-sn-glycerol 3-phosphate [periplasm]
   Genes: msbA

223. phosphatidate transport via ABC system (n-C16:0, periplasm)
   ATP [cytoplasm] + H2O [cytoplasm] + 1,2-dihexadecanoyl-sn-glycerol 3-phosphate [cytoplasm] → ADP [cytoplasm] + H+ [cytoplasm] + Phosphate [cytoplasm] + 1,2-dihexadecanoyl-sn-glycerol 3-phosphate [periplasm]
   Genes: msbA

224. phosphatidate transport via ABC system (n-C16:1, periplasm)
   ATP [cytoplasm] + H2O [cytoplasm] + 1,2-dihexadec-9-enoyl-sn-glycerol 3-phosphate [cytoplasm] → ADP [cytoplasm] + H+ [cytoplasm] + Phosphate [cytoplasm] + 1,2-dihexadec-9-enoyl-sn-glycerol 3-phosphate [periplasm]
   Genes: msbA

225. phosphatidate transport via ABC system (n-C18:0, periplasm)
   ATP [cytoplasm] + H2O [cytoplasm] + 1,2-dioctadecanoyl-sn-glycerol 3-phosphate [cytoplasm] → ADP [cytoplasm] + H+ [cytoplasm] + Phosphate [cytoplasm] + 1,2-dioctadecanoyl-sn-glycerol 3-phosphate [periplasm]
   Genes: msbA

226. phosphatidate transport via ABC system (n-C18:1, periplasm)
   ATP [cytoplasm] + H2O [cytoplasm] + 1,2-dioctadec-11-enoyl-sn-glycerol 3-phosphate [cytoplasm] → ADP [cytoplasm] + H+ [cytoplasm] + Phosphate [cytoplasm] + 1,2-dioctadec-11-enoyl-sn-glycerol 3-phosphate [periplasm]
   Genes: msbA

227. phenylacetaldehyde reversible transport via proton symport (periplasm)
   H+ [periplasm] + Phenylacetaldehyde [periplasm] ⇌ H+ [cytoplasm] + Phenylacetaldehyde [cytoplasm]

228. phosphatidylethanolamine transport via ABC system (n-C12:0, periplasm)
   ATP [cytoplasm] + H2O [cytoplasm] + phosphatidylethanolamine (didodecanoyl, n-C12:0) [cytoplasm] → ADP [cytoplasm] + H+ [cytoplasm] + Phosphate [cytoplasm] + phosphatidylethanolamine (didodecanoyl, n-C12:0) [periplasm]
   Genes: msbA

229. phosphatidylethanolamine transport via ABC system (n-C14:0, periplasm)
   ATP [cytoplasm] + H2O [cytoplasm] + phosphatidylethanolamine (ditetradecanoyl, n-C14:0) [cytoplasm] → ADP [cytoplasm] + H+ [cytoplasm] + Phosphate [cytoplasm] + phosphatidylethanolamine (ditetradecanoyl, n-C14:0) [periplasm]
   Genes: msbA

230. phosphatidylethanolamine transport via ABC system (n-C14:1, periplasm)
   ATP [cytoplasm] + H2O [cytoplasm] + phosphatidylethanolamine (ditetradec-7-enoyl, n-C14:1) [cytoplasm] → ADP [cytoplasm] + H+ [cytoplasm] + Phosphate [cytoplasm] + phosphatidylethanolamine (ditetradec-7-enoyl, n-C14:1) [periplasm]
   Genes: msbA

231. phosphatidylethanolamine transport via ABC system (n-C16:0, periplasm)
   ATP [cytoplasm] + H2O [cytoplasm] + phosphatidylethanolamine (dihexadecanoyl, n-C16:0) [cytoplasm] → ADP [cytoplasm] + H+ [cytoplasm] + Phosphate [cytoplasm] + phosphatidylethanolamine (dihexadecanoyl, n-C16:0) [periplasm]
   Genes: msbA

232. phosphatidylethanolamine transport via ABC system (n-C16:1, periplasm)
   ATP [cytoplasm] + H2O [cytoplasm] + phosphatidylethanolamine (dihexadec-9enoyl, n-C16:1) [cytoplasm] → ADP [cytoplasm] + H+ [cytoplasm] + Phosphate [cytoplasm] + phosphatidylethanolamine (dihexadec-9enoyl, n-C16:1) [periplasm]
   Genes: msbA

233. phosphatidylethanolamine transport via ABC system (n-C18:0, periplasm)
   ATP [cytoplasm] + H2O [cytoplasm] + phosphatidylethanolamine (dioctadecanoyl, n-C18:0) [cytoplasm] → ADP [cytoplasm] + H+ [cytoplasm] + Phosphate [cytoplasm] + phosphatidylethanolamine (dioctadecanoyl, n-C18:0) [periplasm]
   Genes: msbA

234. phosphatidylethanolamine transport via ABC system (n-C18:1, periplasm)
   ATP [cytoplasm] + H2O [cytoplasm] + phosphatidylethanolamine (dioctadec-11-enoyl, n-C18:1) [cytoplasm] → ADP [cytoplasm] + H+ [cytoplasm] + Phosphate [cytoplasm] + phosphatidylethanolamine (dioctadec-11-enoyl, n-C18:1) [periplasm]
   Genes: msbA

235. phosphatidylglycerol transport via ABC system (n-C12:0, periplasm)
   ATP [cytoplasm] + H2O [cytoplasm] + Phosphatidylglycerol (didodecanoyl, n-C12:0) [cytoplasm] → ADP [cytoplasm] + H+ [cytoplasm] + Phosphate [cytoplasm] + Phosphatidylglycerol (didodecanoyl, n-C12:0) [periplasm]
   Genes: msbA

236. phosphatidylglycerol transport via ABC system (n-C14:0, periplasm)
   ATP [cytoplasm] + H2O [cytoplasm] + Phosphatidylglycerol (ditetradecanoyl, n-C14:0) [cytoplasm] → ADP [cytoplasm] + H+ [cytoplasm] + Phosphate [cytoplasm] + Phosphatidylglycerol (ditetradecanoyl, n-C14:0) [periplasm]
   Genes: msbA

237. phosphatidylglycerol transport via ABC system (n-C14:1, periplasm)
   ATP [cytoplasm] + H2O [cytoplasm] + Phosphatidylglycerol (ditetradec-7-enoyl, n-C14:1) [cytoplasm] → ADP [cytoplasm] + H+ [cytoplasm] + Phosphate [cytoplasm] + Phosphatidylglycerol (ditetradec-7-enoyl, n-C14:1) [periplasm]
   Genes: msbA

238. phosphatidylglycerol transport via ABC system (n-C16:0, periplasm)
   ATP [cytoplasm] + H2O [cytoplasm] + Phosphatidylglycerol (dihexadecanoyl, n-C16:0) [cytoplasm] → ADP [cytoplasm] + H+ [cytoplasm] + Phosphate [cytoplasm] + Phosphatidylglycerol (dihexadecanoyl, n-C16:0) [periplasm]
   Genes: msbA

239. phosphatidylglycerol transport via ABC system (n-C16:1, periplasm)
   ATP [cytoplasm] + H2O [cytoplasm] + Phosphatidylglycerol (dihexadec-9-enoyl, n-C16:1) [cytoplasm] → ADP [cytoplasm] + H+ [cytoplasm] + Phosphate [cytoplasm] + Phosphatidylglycerol (dihexadec-9-enoyl, n-C16:1) [periplasm]
   Genes: msbA

240. phosphatidylglycerol transport via ABC system (n-C18:0, periplasm)
   ATP [cytoplasm] + H2O [cytoplasm] + Phosphatidylglycerol (dioctadecanoyl, n-C18:0) [cytoplasm] → ADP [cytoplasm] + H+ [cytoplasm] + Phosphate [cytoplasm] + Phosphatidylglycerol (dioctadecanoyl, n-C18:0) [periplasm]
   Genes: msbA

241. phosphatidylglycerol transport via ABC system (n-C18:1, periplasm)
   ATP [cytoplasm] + H2O [cytoplasm] + Phosphatidylglycerol (dioctadec-11-enoyl, n-C18:1) [cytoplasm] → ADP [cytoplasm] + H+ [cytoplasm] + Phosphate [cytoplasm] + Phosphatidylglycerol (dioctadec-11-enoyl, n-C18:1) [periplasm]
   Genes: msbA

242. phosphatidylglycerophosphate transport via ABC system (n-C12:0, periplasm)
   ATP [cytoplasm] + H2O [cytoplasm] + Phosphatidylglycerophosphate (didodecanoyl, n-C12:0) [cytoplasm] → ADP [cytoplasm] + H+ [cytoplasm] + Phosphate [cytoplasm] + Phosphatidylglycerophosphate (didodecanoyl, n-C12:0) [periplasm]
   Genes: msbA

243. phosphatidylglycerophosphate transport via ABC system (n-C14:0, periplasm)
   ATP [cytoplasm] + H2O [cytoplasm] + Phosphatidylglycerophosphate (ditetradecanoyl, n-C14:0) [cytoplasm] → ADP [cytoplasm] + H+ [cytoplasm] + Phosphate [cytoplasm] + Phosphatidylglycerophosphate (ditetradecanoyl, n-C14:0) [periplasm]
   Genes: msbA

244. phosphatidylglycerophosphate transport via ABC system (n-C14:1, periplasm)
   ATP [cytoplasm] + H2O [cytoplasm] + Phosphatidylglycerophosphate (ditetradec-7-enoyl, n-C14:1) [cytoplasm] → ADP [cytoplasm] + H+ [cytoplasm] + Phosphate [cytoplasm] + Phosphatidylglycerophosphate (ditetradec-7-enoyl, n-C14:1) [periplasm]
   Genes: msbA

245. phosphatidylglycerophosphate transport via ABC system (n-C16:0, periplasm)
   ATP [cytoplasm] + H2O [cytoplasm] + Phosphatidylglycerophosphate (dihexadecanoyl, n-C16:0) [cytoplasm] → ADP [cytoplasm] + H+ [cytoplasm] + Phosphate [cytoplasm] + Phosphatidylglycerophosphate (dihexadecanoyl, n-C16:0) [periplasm]
   Genes: msbA

246. phosphatidylglycerophosphate transport via ABC system (n-C16:1, periplasm)
   ATP [cytoplasm] + H2O [cytoplasm] + Phosphatidylglycerophosphate (dihexadec-9-enoyl, n-C16:1) [cytoplasm] → ADP [cytoplasm] + H+ [cytoplasm] + Phosphate [cytoplasm] + Phosphatidylglycerophosphate (dihexadec-9-enoyl, n-C16:1) [periplasm]
   Genes: msbA

247. phosphatidylglycerophosphate transport via ABC system (n-C18:0, periplasm)
   ATP [cytoplasm] + H2O [cytoplasm] + Phosphatidylglycerophosphate (dioctadecanoyl, n-C18:0) [cytoplasm] → ADP [cytoplasm] + H+ [cytoplasm] + Phosphate [cytoplasm] + Phosphatidylglycerophosphate (dioctadecanoyl, n-C18:0) [periplasm]
   Genes: msbA

248. phosphatidylglycerophosphate transport via ABC system (n-C18:1, periplasm)
   ATP [cytoplasm] + H2O [cytoplasm] + Phosphatidylglycerophosphate (dioctadec-11-enoyl, n-C18:1) [cytoplasm] → ADP [cytoplasm] + H+ [cytoplasm] + Phosphate [cytoplasm] + Phosphatidylglycerophosphate (dioctadec-11-enoyl, n-C18:1) [periplasm]
   Genes: msbA

249. protoheme transport via ABC system (periplasm), EC 3.6.3.41
   ATP [cytoplasm] + H2O [cytoplasm] + Protoheme [cytoplasm] → ADP [cytoplasm] + H+ [cytoplasm] + Phosphate [cytoplasm] + Protoheme [periplasm]
   Genes: ccmA and ccmB and ccmC and ccmD and ccmE

250. L-phenylalanine reversible transport via proton symport (periplasm)
   H+ [periplasm] + L-Phenylalanine [periplasm] ⇌ H+ [cytoplasm] + L-Phenylalanine [cytoplasm]
   Genes: yddG or aroP or pheP

251. Pantothenate sodium symporter (periplasm)
   Sodium [periplasm] + (R)-Pantothenate [periplasm] → Sodium [cytoplasm] + (R)-Pantothenate [cytoplasm]
   Genes: panF

252. propanal transport via channel (periplasm)
   Propanal [cytoplasm] ⇌ Propanal [periplasm]

253. Na+/Propionate symporter (periplasm)
   Sodium [periplasm] + Propionate (n-C3:0) [periplasm] → Sodium [cytoplasm] + Propionate (n-C3:0) [cytoplasm]
   Genes: putP

254. 3-phenylpropionate transport via proton symport, reversible (periplasm)
   H+ [periplasm] + Phenylpropanoate [periplasm] ⇌ H+ [cytoplasm] + Phenylpropanoate [cytoplasm]
   Genes: hcaT

255. L-Prolinylglycine (Pro-Gly) transport via ABC system (periplasm)
   ATP [cytoplasm] + H2O [cytoplasm] + L-Prolinylglycine [periplasm] → ADP [cytoplasm] + H+ [cytoplasm] + Phosphate [cytoplasm] + L-Prolinylglycine [cytoplasm]
   Genes: dppA and dppB and dppC and dppD and dppF

256. L-proline transport via ABC system (periplasm)
   ATP [cytoplasm] + H2O [cytoplasm] + L-Proline [periplasm] → ADP [cytoplasm] + H+ [cytoplasm] + Phosphate [cytoplasm] + L-Proline [cytoplasm]
   Genes: proV and proW and proX

257. L-proline reversible transport via proton symport (periplasm)
   H+ [periplasm] + L-Proline [periplasm] ⇌ H+ [cytoplasm] + L-Proline [cytoplasm]
   Genes: proP

258. Na+/Proline-L symporter (periplasm)
   Sodium [periplasm] + L-Proline [periplasm] → Sodium [cytoplasm] + L-Proline [cytoplasm]
   Genes: putP

259. psicoselysine transport via proton symport (periplasm)
   H+ [periplasm] + psicoselysine [periplasm] → H+ [cytoplasm] + psicoselysine [cytoplasm]
   Genes: frlA

260. putrescine transport via ABC system (periplasm), EC 3.6.3.31
   ATP [cytoplasm] + H2O [cytoplasm] + Putrescine [periplasm] → ADP [cytoplasm] + H+ [cytoplasm] + Phosphate [cytoplasm] + Putrescine [cytoplasm]
   Genes: (potF and potG and potH and potI) or (potA and potB and potC and potD) or (ydcS and ydcT and ydcU and ydcV)

261. putrescine/ornithine antiporter (periplasm)
   Ornithine [cytoplasm] + Putrescine [periplasm] ⇌ Putrescine [cytoplasm] + Ornithine [periplasm]
   Genes: potE

262. arginine/ornithine antiporter (periplasm)
   Ornithine [cytoplasm] + L-Arginine [periplasm] ⇌ L-Arginine [cytoplasm] + Ornithine [periplasm]
   Genes: ydgI

263. Arginine/agmatine antiport (periplasm)
   Agmatine [cytoplasm] + L-Arginine [periplasm] ⇌ L-Arginine [cytoplasm] + Agmatine [periplasm]
   Genes: adiC

264. L-arginine transport out via proton antiport (cytoplasm to periplasm)
   L-Arginine [cytoplasm] + H+ [periplasm] → H+ [cytoplasm] + L-Arginine [periplasm]
   Genes: argO

265. L-arginine transport via ABC system (periplasm), EC 3.6.3.21
   ATP [cytoplasm] + H2O [cytoplasm] + L-Arginine [periplasm] → ADP [cytoplasm] + L-Arginine [cytoplasm] + H+ [cytoplasm] + Phosphate [cytoplasm]
   Genes: (argT and hisM and hisP and hisQ) or (artI and artJ and artM and artP and artQ)

266. ornithine transport via ABC system (periplasm), EC 3.6.3.21
   ATP [cytoplasm] + H2O [cytoplasm] + Ornithine [periplasm] → ADP [cytoplasm] + H+ [cytoplasm] + Ornithine [cytoplasm] + Phosphate [cytoplasm]
   Genes: argT and hisM and hisP and hisQ

267. putrescine transport in via proton symport
   H+ [periplasm] + Putrescine [periplasm] → H+ [cytoplasm] + Putrescine [cytoplasm]
   Genes: puuP or potE

268. pyridoxamine import
   Pyridoxamine [periplasm] → Pyridoxamine [cytoplasm]

269. pyridoxine import
   Pyridoxine [periplasm] → Pyridoxine [cytoplasm]

270. pyridoxal import
   Pyridoxal [periplasm] → Pyridoxal [cytoplasm]

271. Quinate transport (periplasm)
   Quinate [periplasm] ⇌ Quinate [cytoplasm]

272. D-ribose transport via ABC system (periplasm), EC 3.6.3.17
   ATP [cytoplasm] + H2O [cytoplasm] + D-Ribose [periplasm] → ADP [cytoplasm] + H+ [cytoplasm] + Phosphate [cytoplasm] + D-Ribose [cytoplasm]
   Genes: (yjfF and ytfQ and ytfR and ytfT) or (rbsA and rbsB and rbsC and rbsD) or (alsA and alsB and alsC)

273. L-rhamnose transport via proton symport (periplasm)
   H+ [periplasm] + L-Rhamnose [periplasm] → H+ [cytoplasm] + L-Rhamnose [cytoplasm]
   Genes: rhaT

274. D-sorbitol transport via PEP:Pyr PTS (periplasm)
   Phosphoenolpyruvate [cytoplasm] + D-Sorbitol [periplasm] → Pyruvate [cytoplasm] + D-Sorbitol 6-phosphate [cytoplasm]
   Genes: ptsH and ptsI and srlA and srlB and srlE

275. L-serine reversible transport via proton symport (periplasm)
   H+ [periplasm] + L-Serine [periplasm] ⇌ H+ [cytoplasm] + L-Serine [cytoplasm]
   Genes: sdaC or tdcC

276. L-serine via sodium symport (periplasm)
   Sodium [periplasm] + L-Serine [periplasm] → Sodium [cytoplasm] + L-Serine [cytoplasm]
   Genes: sstT

277. shikimate transport in via proton symport (periplasm)
   H+ [periplasm] + Shikimate [periplasm] → H+ [cytoplasm] + Shikimate [cytoplasm]
   Genes: shiA

278. sucrose transport via PEP:Pyr  (periplasm)
   Phosphoenolpyruvate [cytoplasm] + Sucrose [periplasm] → Pyruvate [cytoplasm] + Sucrose 6-phosphate [cytoplasm]
   Genes: crr and murP and ptsH and ptsI

279. sulfoacetate transport via ABC system (periplasm)
   ATP [cytoplasm] + H2O [cytoplasm] + sulfoacetate [periplasm] → ADP [cytoplasm] + H+ [cytoplasm] + Phosphate [cytoplasm] + sulfoacetate [cytoplasm]
   Genes: ssuA and ssuB and ssuC

280. D-tartrate transport via proton symport (3 H) (periplasm)
   3 H+ [periplasm] + D-tartrate [periplasm] → 3 H+ [cytoplasm] + D-tartrate [cytoplasm]
   Genes: dcuB

281. taurine transport via ABC system (periplasm), EC 3.6.3.36
   ATP [cytoplasm] + H2O [cytoplasm] + Taurine [periplasm] → ADP [cytoplasm] + H+ [cytoplasm] + Phosphate [cytoplasm] + Taurine [cytoplasm]
   Genes: tauA and tauB and tauC

282. thiol:disulfide reductase (DsbC)
   fused thiol:disulfide interchange protein (reduced) [cytoplasm] + protein disulfide isomerase II (oxidized) [periplasm] → fused thiol:disulfide interchange protein (oxidized) [cytoplasm] + protein disulfide isomerase II (reduced) [periplasm]
   Genes: dsbC and dsbD

283. thiol:disulfide reductase (DsbG)
   fused thiol:disulfide interchange protein (reduced) [cytoplasm] + periplasmic disulfide isomerase/thiol-disulphide oxidase (oxidized) [periplasm] → fused thiol:disulfide interchange protein (oxidized) [cytoplasm] + periplasmic disulfide isomerase/thiol-disulphide oxidase (reduced) [periplasm]
   Genes: dsbD and dsbG

284. thymidine transport in via proton symport (periplasm)
   H+ [periplasm] + Thymidine [periplasm] → H+ [cytoplasm] + Thymidine [cytoplasm]
   Genes: nupC or nupG

285. thymidine transport in via proton symport, reversible (periplasm)
   H+ [periplasm] + Thymidine [periplasm] ⇌ H+ [cytoplasm] + Thymidine [cytoplasm]
   Genes: xapB

286. thiamine transport via ABC system (periplasm)
   ATP [cytoplasm] + H2O [cytoplasm] + Thiamin [periplasm] → ADP [cytoplasm] + H+ [cytoplasm] + Phosphate [cytoplasm] + Thiamin [cytoplasm]
   Genes: thiB and thiP and thiQ

287. thymine transport out via proton antiport (periplasm)
   Thymine [cytoplasm] + H+ [periplasm] → H+ [cytoplasm] + Thymine [periplasm]

288. trehalose transport via PEP:Pyr PTS (periplasm), EC 2.7.1.69
   Phosphoenolpyruvate [cytoplasm] + Trehalose [periplasm] → Pyruvate [cytoplasm] + alpha,alpha'-Trehalose 6-phosphate [cytoplasm]
   Genes: crr and ptsH and ptsI and treB

289. L-tryptophan reversible transport via proton symport (periplasm)
   H+ [periplasm] + L-Tryptophan [periplasm] ⇌ H+ [cytoplasm] + L-Tryptophan [cytoplasm]
   Genes: mtr or tnaB or yddG or aroP

290. L-tyrosine reversible transport via proton symport (periplasm)
   H+ [periplasm] + L-Tyrosine [periplasm] ⇌ H+ [cytoplasm] + L-Tyrosine [cytoplasm]
   Genes: yddG or tyrP or aroP or pheP

291. uracil transport in via proton symport (periplasm)
   H+ [periplasm] + Uracil [periplasm] → H+ [cytoplasm] + Uracil [cytoplasm]
   Genes: uraA

292. uracil transport in via proton symport, reversible (periplasm)
   H+ [periplasm] + Uracil [periplasm] ⇌ H+ [cytoplasm] + Uracil [cytoplasm]
   Genes: rutG

293. Urea transport via facilitate diffusion (periplasm)
   Urea [periplasm] ⇌ Urea [cytoplasm]
   Genes: glpF

294. uridine transport in via proton symport (periplasm)
   H+ [periplasm] + Uridine [periplasm] → H+ [cytoplasm] + Uridine [cytoplasm]
   Genes: nupC or nupG

295. uridine transport in via proton symport, reversible (periplasm)
   H+ [periplasm] + Uridine [periplasm] ⇌ H+ [cytoplasm] + Uridine [cytoplasm]
   Genes: xapB

296. L-valine transport via ABC system (periplasm)
   ATP [cytoplasm] + H2O [cytoplasm] + L-Valine [periplasm] → ADP [cytoplasm] + H+ [cytoplasm] + Phosphate [cytoplasm] + L-Valine [cytoplasm]
   Genes: livF and livG and livH and livJ and livM

297. L-valine reversible transport via proton symport (periplasm)
   H+ [periplasm] + L-Valine [periplasm] ⇌ H+ [cytoplasm] + L-Valine [cytoplasm]
   Genes: brnQ or (ygaH and ygaZ)

298. xanthine transport in via proton symport (periplasm)
   H+ [periplasm] + Xanthine [periplasm] → H+ [cytoplasm] + Xanthine [cytoplasm]
   Genes: xanP or xanQ

299. xanthine reversible transport (periplasm)
   Xanthine [periplasm] ⇌ Xanthine [cytoplasm]

300. Xanthosine transport via proton symport (periplasm)
   H+ [periplasm] + Xanthosine [periplasm] ⇌ H+ [cytoplasm] + Xanthosine [cytoplasm]
   Genes: xapB

301. L-xylulose transport in via proton symport (periplasm)
   H+ [periplasm] + L-Xylulose [periplasm] → H+ [cytoplasm] + L-Xylulose [cytoplasm]
   Genes: yiaM and yiaN and yiaO

302. D-xylose transport via ABC system (periplasm)
   ATP [cytoplasm] + H2O [cytoplasm] + D-Xylose [periplasm] → ADP [cytoplasm] + H+ [cytoplasm] + Phosphate [cytoplasm] + D-Xylose [cytoplasm]
   Genes: xylF and xylG and xylH

303. D-xylose transport in via proton symport (periplasm)
   H+ [periplasm] + D-Xylose [periplasm] → H+ [cytoplasm] + D-Xylose [cytoplasm]
   Genes: xylE

304. L-arabinose transport via ABC system (periplasm), EC 3.6.3.17
   ATP [cytoplasm] + H2O [cytoplasm] + L-Arabinose [periplasm] → ADP [cytoplasm] + L-Arabinose [cytoplasm] + H+ [cytoplasm] + Phosphate [cytoplasm]
   Genes: araF and araG and araH

305. L-arabinose transport via proton symport (periplasm)
   L-Arabinose [periplasm] + H+ [periplasm] ⇌ L-Arabinose [cytoplasm] + H+ [cytoplasm]
   Genes: araE

306. L-arabinose transport via proton antiport (periplasm)
   L-Arabinose [cytoplasm] + H+ [periplasm] → H+ [cytoplasm] + L-Arabinose [periplasm]
   Genes: ydeA

307. Lysine/Cadaverine antiporter (periplasm)
   1,5-Diaminopentane [cytoplasm] + H+ [periplasm] + L-Lysine [periplasm] → H+ [cytoplasm] + L-Lysine [cytoplasm] + 1,5-Diaminopentane [periplasm]
   Genes: cadB

308. L-lysine transport out via proton antiport (cytoplasm to periplasm)
   L-Lysine [cytoplasm] + H+ [periplasm] → H+ [cytoplasm] + L-Lysine [periplasm]
   Genes: argO

309. L-lysine transport via ABC system (periplasm), EC 3.6.3.21
   ATP [cytoplasm] + H2O [cytoplasm] + L-Lysine [periplasm] → ADP [cytoplasm] + H+ [cytoplasm] + L-Lysine [cytoplasm] + Phosphate [cytoplasm]
   Genes: argT and hisM and hisP and hisQ

310. L-lysine transport in via proton symport (periplasm)
   H+ [periplasm] + L-Lysine [periplasm] → H+ [cytoplasm] + L-Lysine [cytoplasm]
   Genes: lysP

311. D-carnitine transport via ABC system (periplasm)
   ATP [cytoplasm] + H2O [cytoplasm] + D-Carnitine [periplasm] → ADP [cytoplasm] + D-Carnitine [cytoplasm] + H+ [cytoplasm] + Phosphate [cytoplasm]
   Genes: proV and proW and proX

312. D-carnitine outward transport (H+ antiport)
   D-Carnitine [periplasm] + H+ [periplasm] ⇌ D-Carnitine [cytoplasm] + H+ [cytoplasm]
   Genes: proP

313. L-carnitine/D-carnitine antiporter (periplasm)
   D-Carnitine [cytoplasm] + L-Carnitine [periplasm] → L-Carnitine [cytoplasm] + D-Carnitine [periplasm]
   Genes: caiT

314. L-cysteine export via ABC system (cytoplasm to periplasm), EC 3.6.3.21
   ATP [cytoplasm] + L-Cysteine [cytoplasm] + H2O [cytoplasm] → ADP [cytoplasm] + H+ [cytoplasm] + Phosphate [cytoplasm] + L-Cysteine [periplasm]
   Genes: cydC and cydD

315. L-cysteine uptake via ABC system (periplasm), EC 3.6.3.21
   ATP [cytoplasm] + H2O [cytoplasm] + L-Cysteine [periplasm] → ADP [cytoplasm] + L-Cysteine [cytoplasm] + H+ [cytoplasm] + Phosphate [cytoplasm]

316. L-cysteine export via facilitated transport
   L-Cysteine [cytoplasm] → L-Cysteine [periplasm]
   Genes: eamB or eamA

317. formate transport via proton symport (uptake only, periplasm)
   Formate [periplasm] + H+ [periplasm] → Formate [cytoplasm] + H+ [cytoplasm]
   Genes: focA or focB

318. formate transport via diffusion (cytoplasm to periplasm)
   Formate [cytoplasm] → Formate [periplasm]
   Genes: focA or focB

319. glutathione export via ABC system (cytoplasm to periplasm)
   ATP [cytoplasm] + Reduced glutathione [cytoplasm] + H2O [cytoplasm] → ADP [cytoplasm] + H+ [cytoplasm] + Phosphate [cytoplasm] + Reduced glutathione [periplasm]
   Genes: cydC and cydD

320. Reduced glutathione via ABC system (periplasm)
   ATP [cytoplasm] + H2O [cytoplasm] + Reduced glutathione [periplasm] → ADP [cytoplasm] + Reduced glutathione [cytoplasm] + H+ [cytoplasm] + Phosphate [cytoplasm]
   Genes: gsiA and gsiB and gsiC and gsiD

321. Indole transport via proton symport, irreversible (periplasm)
   H+ [cytoplasm] + Indole [cytoplasm] → H+ [periplasm] + Indole [periplasm]
   Genes: (acrE and acrF) and tolC

322. Indole transport via proton symport, reversible (periplasm)
   H+ [periplasm] + Indole [periplasm] ⇌ H+ [cytoplasm] + Indole [cytoplasm]
   Genes: mtr

323. Lactose transport via proton aniport (periplasm)
   Lactose [cytoplasm] + H+ [periplasm] → H+ [cytoplasm] + Lactose [periplasm]
   Genes: setB or setA or ydeA

324. Lactose transport via proton symport (periplasm)
   H+ [periplasm] + Lactose [periplasm] ⇌ H+ [cytoplasm] + Lactose [cytoplasm]
   Genes: lacY

325. melibiose transport in via symport (periplasm)
   H+ [periplasm] + Melibiose [periplasm] → H+ [cytoplasm] + Melibiose [cytoplasm]
   Genes: melB

326. melibiose transport in via antiport (periplasm)
   Melibiose [cytoplasm] + H+ [periplasm] → H+ [cytoplasm] + Melibiose [periplasm]
   Genes: ydeA

327. spermidine transport via ABC system (periplasm), EC 3.6.3.31
   ATP [cytoplasm] + H2O [cytoplasm] + Spermidine [periplasm] → ADP [cytoplasm] + H+ [cytoplasm] + Phosphate [cytoplasm] + Spermidine [cytoplasm]
   Genes: (potA and potB and potC and potD) or (ydcS and ydcT and ydcU and ydcV)

328. spermidine transport out via proton antiport (periplasm)
   Spermidine [cytoplasm] + H+ [periplasm] → H+ [cytoplasm] + Spermidine [periplasm]
   Genes: mdtI and mdtJ

329. L-threonine transport via ABC system (periplasm)
   ATP [cytoplasm] + H2O [cytoplasm] + L-Threonine [periplasm] → ADP [cytoplasm] + H+ [cytoplasm] + Phosphate [cytoplasm] + L-Threonine [cytoplasm]
   Genes: livF and livG and livH and livJ and livM

330. L-threonine efflux transport via proton antiport (periplasm)
   L-Threonine [cytoplasm] + H+ [periplasm] → H+ [cytoplasm] + L-Threonine [periplasm]
   Genes: rhtA or rhtC

331. L-threonine reversible transport via proton symport (periplasm)
   H+ [periplasm] + L-Threonine [periplasm] ⇌ H+ [cytoplasm] + L-Threonine [cytoplasm]
   Genes: tdcC

332. L-threonine  via sodium symport (periplasm)
   Sodium [periplasm] + L-Threonine [periplasm] → Sodium [cytoplasm] + L-Threonine [cytoplasm]
   Genes: sstT